# Cardiolipin Biosynthesis CL(16:0/17:0/i-21:0/i-22:0) (SMP0301995)

Organism: Mus musculus
Category: Metabolite Pathway / Metabolic

## Description
Cardiolipin (CL) is an important component of the inner mitochondrial membrane where it constitutes about 20% of the total lipid composition. It is essential for the optimal function of numerous enzymes that are involved in mitochondrial energy metabolism (Wikipedia). Cardiolipin biosynthesis occurs mainly in the mitochondria, but there also exists an alternative synthesis route for CDP-diacylglycerol that takes place in the endoplasmic reticulum. This second route may supplement this pathway. All membrane-localized enzymes are coloured dark green in the image. First, dihydroxyacetone phosphate (or glycerone phosphate) from glycolysis is used by the cytosolic enzyme glycerol-3-phosphate dehydrogenase [NAD(+)] to synthesize sn-glycerol 3-phosphate. Second, the mitochondrial outer membrane enzyme glycerol-3-phosphate acyltransferase esterifies an acyl-group to the sn-1 position of sn-glycerol 3-phosphate to form 1-acyl-sn-glycerol 3-phosphate (lysophosphatidic acid or LPA). Third, the enzyme 1-acyl-sn-glycerol-3-phosphate acyltransferase converts LPA into phosphatidic acid (PA or 1,2-diacyl-sn-glycerol 3-phosphate) by esterifying an acyl-group to the sn-2 position of the glycerol backbone. PA is then transferred to the inner mitochondrial membrane to continue cardiolipin synthesis. Fourth, magnesium-dependent phosphatidate cytidylyltransferase catalyzes the conversion of PA into CDP-diacylglycerol. Fifth, CDP-diacylglycerol--glycerol-3-phosphate 3-phosphatidyltransferase synthesizes phosphatidylglycerophosphate (PGP). Sixth, phosphatidylglycerophosphatase and protein-tyrosine phosphatase dephosphorylates PGP to form phosphatidylglycerol (PG). Last, cardiolipin synthase catalyzes the synthesis of cardiolipin by transferring a phosphatidyl group from a second CDP-diacylglycerol to PG. It requires a divalent metal cation cofactor.

## References
PMID 3027100, PMID 3755721, PMID 3015943, PMID 1721057, PMID 16682971, PMID 16141072